Nucleotide Salvage Pathway in an organism or community that the file does not name
Subsystem of ModelinRefCondition_adn (SystemsBioinformatics/cbmpy), a genome-scale metabolic model of an organism or community that the file does not name. It holds 40 reactions.
The model file names no subsystems; reactions are grouped by the subsystem or pathway that their identifiers have in BiGG, VMH, KEGG or MetaCyc, so a group may be only a fragment of its pathway.

1. nicotinate-nucleotide adenylyltransferase reversible (NNATr), EC 2.7.7.1, 2.7.7.18
   ATP + H+ + Nicotinate D-ribonucleotide <=> Diphosphate + Deamino-NAD+  (cytosol)

2. 5'-nucleotidase (AMP) (NTD7), EC 3.1.3.5
   H2O + AMP => Phosphate + Adenosine  (cytosol)

3. purine-nucleoside phosphorylase (Adenosine) (PUNP1), EC 2.4.2.1
   Phosphate + Adenosine <=> Adenine + alpha-D-Ribose 1-phosphate  (cytosol)

4. adenine phosphoribosyltransferase (ADPT), EC 2.4.2.7, 2.4.2.8
   Adenine + 5-Phospho-alpha-D-ribose 1-diphosphate => Diphosphate + AMP  (cytosol)

5. ribonucleoside-diphosphate reductase (UDP) (RNDR4), EC 1.17.4.1
   UDP + Reduced thioredoxin => H2O + dUDP + Oxidized thioredoxin  (cytosol)

6. nucleoside-diphosphate kinase (ATP_dUDP) (NDPK6), EC 2.7.4.6
   ATP + dUDP <=> ADP + dUTP  (cytosol)

7. uridylate kinase (dUMP) (URIDK2r), EC 2.7.4.13, 2.7.4.4, 2.7.4.9
   ATP + dUMP <=> ADP + dUDP  (cytosol)

8. thymidylate synthase (TMDS), EC 2.1.1.45
   5,10-Methylenetetrahydrofolate + dUMP => 7,8-Dihydrofolate + dTMP  (cytosol)

9. dTMP kinase (DTMPK), EC 2.7.4.12, 2.7.4.13, 2.7.4.9
   ATP + dTMP <=> ADP + dTDP  (cytosol)

10. nucleoside-diphosphate kinase (ATP_dTDP) (NDPK4), EC 2.7.4.6
   ATP + dTDP <=> ADP + dTTP  (cytosol)

11. nucleoside-diphosphate kinase (ATP_UDP) (NDPK2), EC 2.7.4.6
   ATP + UDP <=> ADP + UTP  (cytosol)

12. Nucleoside triphosphate pyrophosphorylase (utp) (NTPP8), EC 3.6.1.8, 3.6.1.9
   H2O + UTP => H+ + Diphosphate + UMP  (cytosol)

13. UMP kinase (UMPK), EC 2.7.4.14, 2.7.4.22, 2.7.4.4
   ATP + UMP <=> ADP + UDP  (cytosol)

14. nucleoside-diphosphate kinase (ATP_GDP) (NDPK1), EC 2.7.4.6
   ATP + GDP <=> ADP + GTP  (cytosol)

15. pyruvate kinase(3) (PYK3), EC 2.7.1.40
   H+ + GDP + Phosphoenolpyruvate => GTP + Pyruvate  (cytosol)

16. pyruvate kinase(2) (PYK2), EC 2.7.1.40
   H+ + Phosphoenolpyruvate + UDP => Pyruvate + UTP  (cytosol)

17. guanylate cyclase (GUACYC), EC 4.6.1.1, 4.6.1.2
   GTP => Diphosphate + 3',5'-Cyclic GMP  (cytosol)

18. ADPribose diphosphatase (ADPRDP), EC 3.6.1.13
   H2O + ADPribose => 2 H+ + AMP + alpha-D-Ribose 5-phosphate  (cytosol)

19. thymidine kinase (ATP_thymidine) (TMDK1), EC 2.7.1.145, 2.7.1.21
   ATP + Thymidine => ADP + H+ + dTMP  (cytosol)

20. Nucleoside triphosphate pyrophosphorylase (itp) (NTPP9), EC 3.6.1.-, 3.6.1.8, 3.6.1.9
   ITP + H2O => IMP + Diphosphate + H+  (cytosol)

21. ribonucleoside-diphosphate reductase (GDP) (RNDR2), EC 1.17.4.1
   GDP + Reduced thioredoxin => H2O + dGDP + Oxidized thioredoxin  (cytosol)

22. nucleoside-diphosphate kinase (ATP_dGDP) (NDPK5), EC 2.7.4.6
   ATP + dGDP <=> ADP + dGTP  (cytosol)

23. Nucleoside triphosphate tripolyhydrolase (NTPTP1), EC 3.1.5.1
   H2O + dGTP => Inorganic triphosphate + Deoxyguanosine  (cytosol)

24. ribonucleoside-diphosphate reductase (ADP) (RNDR1), EC 1.17.4.1
   ADP + Reduced thioredoxin => H2O + dADP + Oxidized thioredoxin  (cytosol)

25. nucleoside-diphosphate kinase (ATP_dADP) (NDPK8), EC 2.7.4.6
   ATP + dADP <=> ADP + dATP  (cytosol)

26. cytidylate kinase (CMP) (CYTK1), EC 2.7.4.14, 2.7.4.25
   ATP + CMP <=> ADP + CDP  (cytosol)

27. nucleoside-diphosphate kinase (ATP_CDP) (NDPK3), EC 2.7.4.6
   ATP + CDP <=> ADP + CTP  (cytosol)

28. Nucleoside triphosphate pyrophosphorylase (ctp) (NTPP4), EC 3.6.1.65, 3.6.1.8, 3.6.1.9
   H2O + CTP => H+ + Diphosphate + CMP  (cytosol)

29. pyruvate kinase(4) (PYK4), EC 2.7.1.40
   H+ + CDP + Phosphoenolpyruvate => Pyruvate + CTP  (cytosol)

30. ribonucleoside-diphosphate reductase (CDP) (RNDR3), EC 1.17.4.1
   CDP + Reduced thioredoxin => H2O + dCDP + Oxidized thioredoxin  (cytosol)

31. nucleoside-diphosphate kinase (ATP_dCDP) (NDPK7), EC 2.7.4.6
   ATP + dCDP <=> ADP + dCTP  (cytosol)

32. dCTP deaminase (DCTPD), EC 3.5.4.13
   H+ + H2O + dCTP => Ammonium + dUTP  (cytosol)

33. 5'-nucleotidase (CMP) (NTD4), EC 3.1.3.5, 3.1.3.91
   H2O + CMP => Phosphate + Cytidine  (cytosol)

34. adenylate kinase (ADK1), EC 2.7.4.3
   ATP + AMP <=> 2 ADP  (cytosol)

35. Nucleoside triphosphate pyrophosphorylase (gtp) (NTPP2), EC 3.6.1.-, 3.6.1.8, 3.6.1.9
   H2O + GTP => H+ + Diphosphate + GMP  (cytosol)

36. guanylate kinase (GMP_ATP) (GK1), EC 2.7.4.8
   ATP + GMP <=> ADP + GDP  (cytosol)

37. adenylate cyclase (ADNCYC), EC 4.6.1.1
   ATP => Diphosphate + 3',5'-Cyclic AMP, Adenosine 3[-,5[-cyclic monophosphate, Cyclic adenylic acid  (cytosol)

38. AMP nucleosidase (AMPN), EC 3.2.2.4
   H2O + AMP => alpha-D-Ribose 5-phosphate + Adenine  (cytosol)

39. Cytosine deaminase (CSND), EC 3.5.4.1
   H+ + H2O + Cytosine => Ammonium + Uracil  (cytosol)

40. uracil phosphoribosyltransferase (UPPRT), EC 2.4.2.9
   5-Phospho-alpha-D-ribose 1-diphosphate + Uracil => Diphosphate + UMP  (cytosol)